TBE6-bin-01 (celawson87/reverseEcology): Glycolysis / Gluconeogenesis
Organism: an organism or community that the file does not name
19 reactions and 28 genes.
The model file names no subsystems; reactions are grouped by the subsystem or pathway that their identifiers have in BiGG, VMH, KEGG or MetaCyc, so a group may be only a fragment of its pathway.

- Oxaloacetate + ITP <-> CO2 + Phosphoenolpyruvate + IDP in the cytosol. ITP oxaloacetate carboxy lyase adding ITP phosphoenolpyruvate forming (EC 4.1.1.32), encoded by TBE6-bin-01_CDS_2351.
- ATP + Pyruvate <-> ADP + Phosphoenolpyruvate + H+ in the cytosol. ATP pyruvate 2 O phosphotransferase (EC 2.7.1.40), encoded by TBE6-bin-01_CDS_2459.
- 2-Phospho-D-glycerate <-> H2O + Phosphoenolpyruvate in the cytosol. 2 phospho D glycerate hydro lyase phosphoenolpyruvate forming (EC 4.2.1.11), encoded by TBE6-bin-01_CDS_1977.
- Oxaloacetate + GTP -> CO2 + GDP + Phosphoenolpyruvate in the cytosol. GTP oxaloacetate carboxy lyase adding GTPphosphoenolpyruvate forming (EC 4.1.1.32), encoded by TBE6-bin-01_CDS_2351.
- NAD + L-Lactate <-> NADH + Pyruvate + H+ in the cytosol. (S)-Lactate:NAD+ oxidoreductase (EC 1.1.1.27), encoded by TBE6-bin-01_CDS_2004 or TBE6-bin-01_CDS_2004.
- Pyruvate + TPP + H+ -> CO2 + 2-Hydroxyethyl-ThPP in the cytosol. pyruvate thiamin diphosphate acetaldehydetransferase decarboxylating (EC 1.2.4.1, 2.2.1.6, 4.1.1.1), encoded by (TBE6-bin-01_CDS_1514 and TBE6-bin-01_CDS_1513) or TBE6-bin-01_CDS_1418.
- Lipoamide + 2-Hydroxyethyl-ThPP <-> TPP + S-Acetyldihydrolipoamide in the cytosol. 2-(alpha-Hydroxyethyl)thiamine diphosphate:lipoamide (EC 1.2.4.1), encoded by TBE6-bin-01_CDS_1418.
- Acetyl-CoA + Dihydrolipoamide <-> CoA + S-Acetyldihydrolipoamide in the cytosol. acetyl-CoA:enzyme N6-(dihydrolipoyl)lysine S-acetyltransferase (EC 2.3.1.12), encoded by TBE6-bin-01_CDS_1475.
- 2-Phospho-D-glycerate <-> 3-Phosphoglycerate in the cytosol. 2-Phospho-D-glycerate 2,3-phosphomutase (EC 5.4.2.1, 5.4.2.11, 5.4.2.12), encoded by TBE6-bin-01_CDS_2686 or TBE6-bin-01_CDS_2156.
- ATP + 3-Phosphoglycerate <-> ADP + 1,3-Bisphospho-D-glycerate in the cytosol. ATP:3-phospho-D-glycerate 1-phosphotransferase (EC 2.7.2.3), encoded by TBE6-bin-01_CDS_2104.
- NAD + Phosphate + Glyceraldehyde3-phosphate <-> NADH + H+ + 1,3-Bisphospho-D-glycerate in the cytosol. D-Glyceraldehyde-3-phosphate:NAD+ oxidoreductase(phosphorylating) (EC 1.2.1.12, 1.2.1.59), encoded by TBE6-bin-01_CDS_2106 or TBE6-bin-01_CDS_2105.
- H+ + 1,3-Bisphospho-D-glycerate <-> DPG in the cytosol. 3 phospho D glycerate 1 2 phosphomutase (EC 5.4.2.1, 5.4.2.4), encoded by TBE6-bin-01_CDS_1667 or TBE6-bin-01_CDS_1399 or TBE6-bin-01_CDS_1519 or TBE6-bin-01_CDS_1897.
- NADPH + H+ + 1,3-Bisphospho-D-glycerate -> NADP + Phosphate + Glyceraldehyde3-phosphate in the cytosol. D-Glyceraldehyde-3-phosphate:NADP+ oxidoreductase(phosphorylating) (EC 1.2.1.13, 1.2.1.59), encoded by TBE6-bin-01_CDS_157.
- Glyceraldehyde3-phosphate <-> Glycerone-phosphate in the cytosol. D glyceraldehyde 3 phosphate aldose ketose isomerase (EC 5.3.1.1), encoded by TBE6-bin-01_CDS_2103.
- NAD + Ethanol <-> NADH + H+ + Acetaldehyde in the cytosol. Ethanol:NAD+ oxidoreductase (EC 1.1.1.1, 1.1.1.71), encoded by (TBE6-bin-01_CDS_1333 or TBE6-bin-01_CDS_2433) or (TBE6-bin-01_CDS_2433 or TBE6-bin-01_CDS_1333).
- H2O + NAD + Acetaldehyde -> NADH + Acetate + 2 H+ in the cytosol. Acetaldehyde:NAD+ oxidoreductase (EC 1.2.1.3, 1.2.1.5), encoded by TBE6-bin-01_CDS_1953 or TBE6-bin-01_CDS_1829 or TBE6-bin-01_CDS_1952 or TBE6-bin-01_CDS_1401.
- ATP + CoA + Acetate <-> PPi + AMP + Acetyl-CoA + H+ in the cytosol. Acetate:CoA ligase (AMP-forming) (EC 6.2.1.1), encoded by TBE6-bin-01_CDS_2321.
- D-glucose-6-phosphate <-> beta-D-Glucose 6-phosphate in the cytosol. alpha-D-Glucose 6-phosphate ketol-isomerase (EC 5.1.3.15, 5.3.1.9), encoded by TBE6-bin-01_CDS_2099 or TBE6-bin-01_CDS_2100.
- beta-D-Glucose 6-phosphate <-> D-fructose-6-phosphate in the cytosol. beta-D-Glucose 6-phosphate ketol-isomerase (EC 5.3.1.9), encoded by TBE6-bin-01_CDS_2100 or TBE6-bin-01_CDS_2099.